One subsystem of tarmodel_candida (hongzhonglu/AlphaGEM), a genome-scale metabolic model of an organism or community that the file does not name: 9 reactions and 9 genes.
The model file names no subsystems; reactions are grouped by the subsystem or pathway that their identifiers have in BiGG, VMH, KEGG or MetaCyc, so a group may be only a fragment of its pathway.

1. allantoinase, reaction, EC 3.5.2.5
   H2O + allantoin ⇌ allantoate + H+  (cytosol)
   Genes: Q5A7L5
   Evidence: PMID 4604238

2. urea carboxylase, EC 3.5.1.54, 6.3.4.6
   urea + bicarbonate + ATP → urea-1-carboxylic acid + H+ + phosphate + ADP  (cytosol)
   Genes: A0A1D8PDC6

3. allophanate hydrolase, EC 3.5.1.54, 6.3.4.6
   H2O + urea-1-carboxylic acid + 3 H+ → 2 carbon dioxide + 2 ammonium  (cytosol)
   Genes: A0A1D8PDC6

4. ureidoglycolate hydrolase, EC 4.3.2.3
   H2O + 2 H+ + ureidoglycolic acid → carbon dioxide + 2 ammonium + glyoxylate  (cytosol)
   Genes: Q59P95
   Evidence: PMID 1776360

5. nitric oxide, NADH2:oxygen oxidoreductase, EC 1.14.12.17
   2 oxygen + 2 nitric oxide + NADH → 2 nitrate + H+ + NAD  (cytosol)
   Genes: Q59MV6 or A0A1D8PU81 or Q59MV9
   Note: added after new annotation (PR #142) | MetaNetX ID curated (PR #220) | KEGG ID curated (PR #220)

6. nitric oxide, NADPH2:oxygen oxidoreductase, EC 1.14.12.17
   2 oxygen + 2 nitric oxide + NADPH → 2 nitrate + H+ + NADP(+)  (cytosol)
   Genes: Q59MV6 or A0A1D8PU81 or Q59MV9
   Note: added after new annotation (PR #142)

7. ethylnitronate:oxygen 2-oxidoreductase (nitrite-forming), EC 1.13.12.16
   oxygen + Ethylnitronate + FMNH2 ⇌ acetaldehyde + H2O + Nitrite + 2 H+ + FMN  (cytosol)
   Genes: A0A1D8PRG2
   Note: added after new annotation (PR #142)

8. phenethylamine:oxygen oxidoreductase (deaminating), EC 1.4.3.21
   H2O + oxygen + 2-phenylethylamine → hydrogen peroxide + phenylacetaldehyde + ammonium  (cytosol)
   Genes: Q59KV5 or Q5A0M7

9. 4-(2-aminoethyl)-1,2-benzenediol:oxygen oxidoreductase(deaminating)(flavin-containing)
   H2O + oxygen + dopamine → hydrogen peroxide + 3,4-dihydroxyphenylacetaldehyde + ammonium  (cytosol)
   Genes: Q59KV5 or Q5A0M7

Genes: Q5A7L5, A0A1D8PDC6, Q59P95, Q59MV6, A0A1D8PU81, Q59MV9, A0A1D8PRG2, Q59KV5, Q5A0M7

Subsystem: Nitrogen metabolism